One subsystem of iAZ900 (updated from PMID: 21190580 with breaking some cycles) (auz107/DS_Lab), a genome-scale metabolic model of Saccharomyces cerevisiae S288C: 35 reactions and 37 genes.

- L Alanine + ATP + tRNA Ala R => L Alanyl tRNA Ala + AMP + Diphosphate in the cytosol. Alanyl tRNA synthetase (EC 6.1.1.7), encoded by ALA1 [YOR335C].
- L Arginine + ATP + tRNA Arg R => AMP + L Arginyl tRNA Arg + Diphosphate in the cytosol. Arginyl tRNA synthetase (EC 6.1.1.19), encoded by YDR341C.
- L Arginine + ATP + tRNA Arg R => AMP + L Arginyl tRNA Arg + Diphosphate in the mitochondria. Arginyl tRNA synthetase mitochondrial (EC 6.1.1.19), encoded by MSR1 [YHR091C].
- L Asparagine + ATP + tRNA Asn => AMP + L Asparaginyl tRNA Asn + Diphosphate in the cytosol. Asparaginyl tRNA synthetase (EC 6.1.1.22), encoded by DED81 [YHR019C].
- L Asparagine + ATP + tRNA Asn => AMP + L Asparaginyl tRNA Asn + Diphosphate in the mitochondria. asparaginyl tRNA synthetase miotchondrial (EC 6.1.1.22), encoded by SLM5 [YCR024C].
- L Aspartate + ATP + tRNA Asp R => AMP + L Aspartyl tRNA Asp + Diphosphate in the cytosol. Aspartyl tRNA synthetase (EC 6.1.1.12), encoded by DPS1 [YLL018C].
- L Aspartate + ATP + tRNA Asp R => AMP + L Aspartyl tRNA Asp + Diphosphate in the mitochondria. Aspartyl tRNA synthetase mitochondrial (EC 6.1.1.12), encoded by MSD1 [YPL104W].
- ATP + L Cysteine + tRNA Cys R => AMP + L Cysteinyl tRNA Cys + Diphosphate in the cytosol. Cysteinyl tRNA synthetase (EC 6.1.1.16), encoded by CRS1 [YNL247W].
- ATP + L Glutamine + tRNA Gln R => AMP + L Glutaminyl tRNA Gln + Diphosphate in the cytosol. Glutaminyl tRNA synthetase (EC 6.1.1.18), encoded by GLN4 [YOR168W].
- ATP + L Glutamate + tRNA Glu R => AMP + L Glutamyl tRNA Glu + Diphosphate in the cytosol. Glutamyl tRNA synthetase (EC 6.1.1.17), encoded by GUS1 [YGL245W].
- ATP + L Glutamate + tRNA Glu R => AMP + L Glutamyl tRNA Glu + Diphosphate in the mitochondria. glutamyl tRNA synthetase mitochondrial (EC 6.1.1.17), encoded by MSE1 [YOL033W].
- ATP + Glycine + tRNA Gly R => AMP + Glycyl tRNA Gly + Diphosphate in the cytosol. Glycyl tRNA synthetase (EC 6.1.1.14), encoded by GRS1 [YBR121C] or GRS2 [YPR081C].
- ATP + L Histidine + tRNA His R => AMP + L Histidyl tRNA His + Diphosphate in the cytosol. Histidyl tRNA synthetase (EC 6.1.1.21), encoded by HTS1 [YPR033C].
- ATP + L Histidine + tRNA His R => AMP + L Histidyl tRNA His + Diphosphate in the mitochondria. histidyl tRNA synthetase mitochondrial (EC 6.1.1.21), encoded by HTS1 [YPR033C].
- ATP + L Isoleucine + tRNA Ile R => AMP + L Isoleucyl tRNA Ile + Diphosphate in the cytosol. Isoleucyl tRNA synthetase (EC 6.1.1.5), encoded by ILS1 [YBL076C].
- ATP + L Isoleucine + tRNA Ile R => AMP + L Isoleucyl tRNA Ile + Diphosphate in the mitochondria. isoleucyl tRNA synthetase mitochondrial (EC 6.1.1.5), encoded by ISM1 [YPL040C].
- ATP + L Leucine + tRNA Leu R => AMP + L Leucyl tRNA Leu + Diphosphate in the cytosol. Leucyl tRNA synthetase (EC 6.1.1.4), encoded by CDC60 [YPL160W].
- ATP + L Leucine + tRNA Leu R => AMP + L Leucyl tRNA Leu + Diphosphate in the mitochondria. leucyl tRNA synthetase mitochondrial (EC 6.1.1.4), encoded by NAM2 [YLR382C].
- ATP + L Lysine + tRNA Lys R => AMP + L Lysine tRNA Lys + Diphosphate in the cytosol. Lysyl tRNA synthetase (EC 6.1.1.6), encoded by KRS1 [YDR037W].
- ATP + L Lysine + tRNA Lys R => AMP + L Lysine tRNA Lys + Diphosphate in the mitochondria. Lysyl tRNA synthetase mitochondrial (EC 6.1.1.6), encoded by MSK1 [YNL073W].
- ATP + L Methionine + tRNA Met R => AMP + L Methionyl tRNA Met + Diphosphate in the cytosol. Methionyl tRNA synthetase (EC 6.1.1.10), encoded by MES1 [YGR264C].
- ATP + L Methionine + tRNA Met R => AMP + L Methionyl tRNA Met + Diphosphate in the mitochondria. methionyl tRNA synthetase mitochondrial (EC 6.1.1.10), encoded by MSM1 [YGR171C].
- 10 Formyltetrahydrofolate + L Methionyl tRNA Met => N Formylmethionyl tRNA + H + 5 6 7 8 Tetrahydrofolate in the mitochondria. Methionyl tRNA formyltransferase mitochondrial (EC 2.1.2.9), encoded by FMT1 [YBL013W].
- ATP + L Phenylalanine + tRNA Phe R => AMP + L Phenylalanyl tRNA Phe + Diphosphate in the cytosol. Phenylalanyl tRNA synthetase (EC 6.1.1.20), encoded by FRS2 [YFL022C] and FRS1 [YLR060W].
- ATP + L Phenylalanine + tRNA Phe R => AMP + L Phenylalanyl tRNA Phe + Diphosphate in the mitochondria. phenylalanyl tRNA synthetase mitochondrial (EC 6.1.1.20), encoded by MSF1 [YPR047W].
- ATP + L Proline + tRNA Pro R => AMP + Diphosphate + L Prolyl tRNA Pro in the cytosol. Prolyl tRNA synthetase (EC 6.1.1.15), encoded by AIM10 [YER087W] or YHR020W.
- ATP + L Serine + tRNA Ser R => AMP + Diphosphate + L Seryl tRNA Ser in the cytosol. Seryl tRNA synthetase (EC 6.1.1.11), encoded by DIA4 [YHR011W] or SES1 [YDR023W].
- ATP + L Threonine + tRNA Thr R => AMP + Diphosphate + L Threonyl tRNA Thr in the cytosol. Threonyl tRNA synthetase (EC 6.1.1.3), encoded by THS1 [YIL078W].
- ATP + L Threonine + tRNA Thr R => AMP + Diphosphate + L Threonyl tRNA Thr in the mitochondria. threonyl tRNA synthetase mitochondrial (EC 6.1.1.3), encoded by MST1 [YKL194C].
- ATP + tRNA Trp R + L Tryptophan => AMP + Diphosphate + L Tryptophanyl tRNA Trp in the cytosol. Tryptophanyl tRNA synthetase (EC 6.1.1.2), encoded by WRS1 [YOL097C].
- ATP + tRNA Trp R + L Tryptophan => AMP + Diphosphate + L Tryptophanyl tRNA Trp in the mitochondria. Tryptophanyl tRNA synthetase mitochondrial (EC 6.1.1.2), encoded by MSW1 [YDR268W].
- ATP + tRNA Tyr R + L Tyrosine => AMP + Diphosphate + L Tyrosyl tRNA Tyr in the cytosol. tyrosyl tRNA synthetase (EC 6.1.1.1), encoded by TYS1 [YGR185C].
- ATP + tRNA Tyr R + L Tyrosine => AMP + Diphosphate + L Tyrosyl tRNA Tyr in the mitochondria. tyrosyl tRNA synthetase mitochondrial (EC 6.1.1.1), encoded by MSY1 [YPL097W].
- ATP + tRNA Val R + L Valine => AMP + Diphosphate + L Valyl tRNA Val in the cytosol. Valyl tRNA synthetase (EC 6.1.1.9), encoded by VAS1 [YGR094W].
- ATP + tRNA Val R + L Valine => AMP + Diphosphate + L Valyl tRNA Val in the mitochondria. valyl tRNA synthetase mitochondrial (EC 6.1.1.9), encoded by VAS1 [YGR094W].

Genes: ALA1, YDR341C, MSR1, DED81, SLM5, DPS1, MSD1, CRS1, FMT1, GLN4, GUS1, MSE1, GRS1, GRS2, HTS1, ILS1, ISM1, CDC60, NAM2, KRS1, MSK1, MES1, MSM1, FRS2, FRS1, MSF1, AIM10, YHR020W, DIA4, SES1, THS1, MST1, WRS1, MSW1, TYS1, MSY1, VAS1

Subsystem: tRNA charging